Sialic Acid Metabolism in Streptococcus thermophilus CNRZ1066
Subsystem of Streptococcus thermophilus CNRZ1066 SEED model (ModelSEED/ProjectNotebooks), a genome-scale metabolic model of Streptococcus thermophilus CNRZ1066. It holds 3 reactions and 2 genes.

reaction | equation | compartment | EC | gene rule | PMID
Acetyl-CoA:D-glucosamine-1-phosphate N-acetyltransferase | Acetyl-CoA + D-Glucosamine1-phosphate -> CoA + H+ + N-Acetyl-D-glucosamine1-phosphate | cytosol | 2.3.1.157 | peg.1622 | -
UTP:N-acetyl-alpha-D-glucosamine-1-phosphate uridylyltransferase | UTP + N-Acetyl-D-glucosamine1-phosphate <-> PPi + UDP-N-acetylglucosamine | cytosol | 2.7.7.23 | peg.1622 | -
D-Glucosamine 1-phosphate 1,6-phosphomutase | D-Glucosamine1-phosphate <-> D-Glucosamine phosphate | cytosol | 5.4.2.10 | peg.1517 | -